Glyoxylate and dicarboxylate metabolism in Salmonella enterica subsp enterica serovar Montevideo str LQC 10
Subsystem of AGORA2 Salmonella enterica subsp enterica serovar Montevideo str LQC 10, a genome-scale metabolic model of Salmonella enterica subsp enterica serovar Montevideo str LQC 10, version 2.01. It holds 13 reactions and 35 genes.

1. 2-Hydroxy-3-oxoadipate glyoxylate-lyase (carboxylating)
   2-Hydroxy-3-oxoadipate + Carbon dioxide <-> 2-Oxoglutarate + glyoxylate + proton  (cytosol)
   Genes: SEEM010_RS39950

2. glyoxalate carboligase, EC 4.1.1.47
   2 glyoxylate + proton -> 2-Hydroxy-3-oxopropanoate + Carbon dioxide  (cytosol)
   Genes: WP_001096868.1 or SEEM010_RS28745

3. hydroxypyruvate isomerase, EC 5.3.1.22
   3-hydroxypyruvate <-> 2-Hydroxy-3-oxopropanoate  (cytosol)
   Genes: WP_000943595.1 or SEEM010_RS39545 or SEEM010_RS28750

4. tartronate semialdehyde reductase irreversible
   2-Hydroxy-3-oxopropanoate + proton + Nicotinamide adenine dinucleotide - reduced -> D-glycerate + Nicotinamide adenine dinucleotide  (cytosol)
   Genes: (WP_000178106.1 or WP_000765810.1 or SEEM010_RS29715 or SEEM010_RS28755) or (WP_000178106.1 or WP_000765810.1 or SEEM010_RS29715 or SEEM010_RS28755)

5. Glycerate Kinase, EC 2.7.1.165, 2.7.1.31
   ATP + D-glycerate -> D-Glycerate 2-phosphate + ADP + proton  (cytosol)
   Genes: WP_000789740.1 or SEEM010_RS34305 or SEEM010_RS41650

6. tartronate semialdehyde reductase, NADP, EC 1.1.1.60
   2-Hydroxy-3-oxopropanoate + proton + Nicotinamide adenine dinucleotide phosphate - reduced <-> D-glycerate + Nicotinamide adenine dinucleotide phosphate  (cytosol)
   Genes: (SEEM010_RS29715 or SEEM010_RS28755 or WP_000178106.1 or WP_000765810.1) or (WP_000765810.1 or WP_000178106.1 or SEEM010_RS28755 or SEEM010_RS29715)

7. Glyoxylate Oxidase
   glyoxylate + Water + Nicotinamide adenine dinucleotide -> 2 proton + Nicotinamide adenine dinucleotide - reduced + oxalate(2-)  (cytosol)
   Genes: WP_000183988.1 or SEEM010_RS30520 or WP_000153505.1 or WP_001097675.1 or WP_001075649.1

8. Glyoxylate synthase, reversible, EC 2.3.3.9
   Coenzyme A + proton + L-malate <-> Acetyl-CoA + glyoxylate + Water  (cytosol)
   Genes: 749948.3.3704_44.peg

9. formamidase, EC 3.5.1.49
   Formamide + Water -> Formate + Ammonium  (cytosol)

10. Formate Dehydrogenase, EC 1.2.1.2
   Formate + Nicotinamide adenine dinucleotide -> Carbon dioxide + Nicotinamide adenine dinucleotide - reduced  (cytosol)
   Genes: SEEM010_RS25010 or (SEEM010_RS0122170 or SEEM010_RS0122175) or SEEM010_RS25005 or (SEEM010_RS0122885 or SEEM010_RS0122880) or SEEM010_RS36290 or SEEM010_RS36295 or SEEM010_RS36300

11. lacaldehyde reductase (S-propane-1,2-diol forming), EC 1.1.1.77
   proton + (S)-lactaldehyde + Nicotinamide adenine dinucleotide - reduced <-> (S)-propane-1,2-diol + Nicotinamide adenine dinucleotide  (cytosol)
   Genes: (WP_000009253.1 or WP_000013550.1 or SEEM010_RS31290) or (WP_000009253.1 or WP_000013550.1 or SEEM010_RS31290)

12. Phosphoglycolate Phosphatase, EC 3.1.3.18
   2-phosphonatoglycolate(3-) + Water -> glycolate + hydrogenphosphate  (cytosol)
   Genes: SEEM010_RS43930 or WP_000359650.1

13. L(+)-tartrate dehydratase, EC 4.2.1.32
   L-tartrate -> Water + Oxaloacetate  (cytosol)
   Genes: SEEM010_RS29200 or SEEM010_RS29195